A KEGG organism pathway
Organism: Tardibacter chloracetimidivorans (Prokaryotes > Bacteria > Alphaproteobacteria > Tardibacter) (part 5 of 7)
The steps and any description are KEGG's general ones. This genome's genes are matched to them by orthology.

Further reactions
  Demethylmenaquinol <=> Menaquinol. Demethylmenaquinol + S-Adenosyl-L-methionine <=> Menaquinol + S-Adenosyl-L-homocysteine (R09736, EC 2.1.1.163). Catalysed by demethylmenaquinone methyltransferase / 2-methoxy-6-polyprenyl-1,4-benzoquinol methylase: ubiE.
  Cob(II)yrinate a,c diamide <=> Adenosyl cobyrinate a,c diamide. 2 ATP + 2 Cob(II)yrinate a,c diamide + [Reduced NADPH---hemoprotein reductase] <=> 2 Triphosphate + 2 Adenosyl cobyrinate a,c diamide + [Oxidized NADPH---hemoprotein reductase] (R12184, EC 2.5.1.17). Catalysed by cob(I)alamin adenosyltransferase: BSL82_14520.
  4-Methylbenzyl alcohol <=> p-Tolualdehyde. 4-Methylbenzyl alcohol + NAD+ <=> p-Tolualdehyde + NADH + H+ (R05282, EC 1.1.1.90). Catalysed by aryl-alcohol dehydrogenase: BSL82_11165.
  2-Methylbenzyl alcohol <=> 2-Methylbenzaldehyde. 2-Methylbenzyl alcohol + NAD+ <=> 2-Methylbenzaldehyde + NADH + H+ (R05348, EC 1.1.1.90). Catalysed by aryl-alcohol dehydrogenase: BSL82_11165.
  3-Methylbenzyl alcohol <=> 3-Methylbenzaldehyde. 3-Methylbenzyl alcohol + NAD+ <=> 3-Methylbenzaldehyde + NADH + H+ (R05347, EC 1.1.1.90). Catalysed by aryl-alcohol dehydrogenase: BSL82_11165.
  2-(1,2-Epoxy-1,2-dihydrophenyl)acetyl-CoA <=> 2-Oxepin-2(3H)-ylideneacetyl-CoA (R09837, EC 5.3.3.18). Catalysed by 2-(1,2-epoxy-1,2-dihydrophenyl)acetyl-CoA isomerase: BSL82_00855, BSL82_04865, BSL82_08715, BSL82_11610.
  3-Oxo-5,6-dehydrosuberyl-CoA <=> 5-Carboxy-2-pentenoyl-CoA. 3-Oxo-5,6-dehydrosuberyl-CoA + CoA <=> 5-Carboxy-2-pentenoyl-CoA + Acetyl-CoA (R09839, EC 2.3.1.223). Catalysed by 2-(1,2-epoxy-1,2-dihydrophenyl)acetyl-CoA isomerase: BSL82_00855, BSL82_04865, BSL82_08715, BSL82_11610.
  5-Carboxy-2-pentenoyl-CoA <=> (3S)-3-Hydroxyadipyl-CoA. 5-Carboxy-2-pentenoyl-CoA + H2O <=> (3S)-3-Hydroxyadipyl-CoA (R06942, EC 4.2.1.17). Catalysed by enoyl-CoA hydratase: BSL82_14970.
  (3S)-3-Hydroxyadipyl-CoA <=> 3-Oxoadipyl-CoA. (3S)-3-Hydroxyadipyl-CoA + NAD+ <=> 3-Oxoadipyl-CoA + NADH + H+ (R06941, EC 1.1.1.157). Catalysed by 3-hydroxybutyryl-CoA dehydrogenase: BSL82_02475.
  3-Oxoadipyl-CoA <=> Succinyl-CoA. Succinyl-CoA + Acetyl-CoA <=> CoA + 3-Oxoadipyl-CoA (R00829, EC 2.3.1.16). Catalysed by acetyl-CoA acyltransferase: BSL82_08720.
  Coproporphyrin III <=> Fe-coproporphyrin III. Fe-coproporphyrin III + 2 H+ <=> Coproporphyrin III + Fe2+ (R11329, EC 4.99.1.9). Catalysed by protoporphyrin/coproporphyrin ferrochelatase: BSL82_16270.
  D-Fructose 6-phosphate <=> D-Mannose 6-phosphate. D-Mannose 6-phosphate <=> D-Fructose 6-phosphate (R00772, EC 5.3.1.8). Catalysed by mannose-6-phosphate isomerase: BSL82_03235.
  Oxaloacetate <=> L-Aspartate. L-Aspartate + 2-Oxoglutarate <=> Oxaloacetate + L-Glutamate (R00355, EC 2.6.1.1). Catalysed by aspartate aminotransferase: BSL82_08090.
  Glycine <=> 5-Aminolevulinate. Succinyl-CoA + Glycine <=> 5-Aminolevulinate + CoA + CO2 (R00830, EC 2.3.1.37). Catalysed by 5-aminolevulinate synthase: BSL82_09935.
  Anthraniloyl-CoA <=> 2-Methylquinolin-4-ol. Anthraniloyl-CoA + 2 Malonyl-CoA <=> 2-Methylquinolin-4-ol + 3 CO2 + 3 CoA (R12049, EC 2.3.1.-). Catalysed by acyl carrier protein: BSL82_15075, BSL82_16340.
  Indoleglycerol phosphate <=> Indole. Indoleglycerol phosphate <=> Indole + D-Glyceraldehyde 3-phosphate (R02340, EC 4.2.1.20). Catalysed by tryptophan synthase alpha chain: BSL82_17255; tryptophan synthase beta chain: BSL82_17260.
  D-4'-Phosphopantothenate <=> (R)-4'-Phosphopantothenoyl-L-cysteine. CTP + D-4'-Phosphopantothenate + L-Cysteine <=> CMP + Diphosphate + (R)-4'-Phosphopantothenoyl-L-cysteine (R04231, EC 6.3.2.5). Catalysed by phosphopantothenoylcysteine decarboxylase / phosphopantothenate---cysteine ligase: BSL82_15230.
  (R)-4'-Phosphopantothenoyl-L-cysteine <=> Pantetheine 4'-phosphate. (R)-4'-Phosphopantothenoyl-L-cysteine <=> Pantetheine 4'-phosphate + CO2 (R03269, EC 4.1.1.36). Catalysed by phosphopantothenoylcysteine decarboxylase / phosphopantothenate---cysteine ligase: BSL82_15230.
  Nitric oxide <=> Nitrous oxide. 2 Nitric oxide + 2 Ferrocytochrome c + 2 H+ <=> Nitrous oxide + 2 Ferricytochrome c + H2O (R00294, EC 1.7.2.5). Catalysed by nitric oxide reductase subunit B: BSL82_19270.
  Acetate <=> Acetyl-CoA. ATP + Acetate + CoA <=> AMP + Diphosphate + Acetyl-CoA (R00235, EC 6.2.1.1). Catalysed by acetyl-CoA synthetase: BSL82_03245, BSL82_04595, BSL82_10715, BSL82_17430.
  D-Glucose 1-phosphate <=> UDP-glucose. UTP + D-Glucose 1-phosphate <=> Diphosphate + UDP-glucose (R00289, EC 2.7.7.9). Catalysed by UTP--glucose-1-phosphate uridylyltransferase: BSL82_12450.
  2-Amino-3-carboxymuconate semialdehyde <=> 2-Aminomuconate semialdehyde. 2-Amino-3-carboxymuconate semialdehyde <=> 2-Aminomuconate semialdehyde + CO2 (R04323, EC 4.1.1.45). Catalysed by aminocarboxymuconate-semialdehyde decarboxylase: BSL82_17330, BSL82_17420.
  2-Aminomuconate semialdehyde <=> 2-Aminomuconate. 2-Aminomuconate semialdehyde + NAD+ + H2O <=> 2-Aminomuconate + H+ + NADH (R03889, EC 1.2.1.32). Catalysed by aminomuconate-semialdehyde/2-hydroxymuconate-6-semialdehyde dehydrogenase: BSL82_10460.
  2-trans,6-trans-Farnesal <=> Farnesoic acid. 2-trans,6-trans-Farnesal + NAD+ + H2O <=> Farnesoic acid + NADH + H+ (R08146, EC 1.2.1.3). Catalysed by aldehyde dehydrogenase (NAD+): BSL82_08615.
  Carbamoyl phosphate <=> N-Carbamoyl-L-aspartate. Carbamoyl phosphate + L-Aspartate <=> Orthophosphate + N-Carbamoyl-L-aspartate (R01397, EC 2.1.3.2). Catalysed by aspartate carbamoyltransferase catalytic subunit: BSL82_03985.
  N-Carbamoyl-L-aspartate <=> (S)-Dihydroorotate. (S)-Dihydroorotate + H2O <=> N-Carbamoyl-L-aspartate (R01993, EC 3.5.2.3). Catalysed by dihydroorotase: BSL82_03990, BSL82_07740, BSL82_14745.
  (S)-Dihydroorotate <=> Orotate. (S)-Dihydroorotate + Quinone <=> Orotate + Hydroquinone (R01868, EC 1.3.5.2). Catalysed by dihydroorotate dehydrogenase: BSL82_15155.
  Orotidine 5'-phosphate <=> UMP. Orotidine 5'-phosphate <=> UMP + CO2 (R00965, EC 4.1.1.23). Catalysed by orotidine-5'-phosphate decarboxylase: BSL82_17270.
  trans-o-Hydroxybenzylidenepyruvate <=> Salicylaldehyde. Salicylaldehyde + Pyruvate <=> trans-o-Hydroxybenzylidenepyruvate + H2O (R05136, EC 4.1.2.45). Catalysed by trans-o-hydroxybenzylidenepyruvate hydratase-aldolase: BSL82_13970.
  L-Threonine <=> 2-Oxobutanoate. L-Threonine <=> 2-Oxobutanoate + Ammonia (R00996, EC 4.3.1.19). Catalysed by threonine dehydratase: BSL82_00750.
  L-Tyrosine <=> 3-(4-Hydroxyphenyl)pyruvate. L-Tyrosine + 2-Oxoglutarate <=> 3-(4-Hydroxyphenyl)pyruvate + L-Glutamate (R00734, EC 2.6.1.1, 2.6.1.9). Catalysed by aspartate aminotransferase: BSL82_08090; histidinol-phosphate aminotransferase: BSL82_15035.
  4-Fumarylacetoacetate <=> Acetoacetate + Fumarate. Acetoacetate + Fumarate <=> 4-Fumarylacetoacetate + H2O (R01364, EC 3.7.1.2). Catalysed by fumarylacetoacetase: BSL82_10640, BSL82_10800.
  3-Oxopropanoate <=> Acetyl-CoA. 3-Oxopropanoate + CoA + NAD+ <=> Acetyl-CoA + CO2 + NADH + H+ (R00705, EC 1.2.1.18, 1.2.1.27). Catalysed by malonate-semialdehyde dehydrogenase (acetylating) / methylmalonate-semialdehyde dehydrogenase: BSL82_10620, BSL82_10755.
  3-Oxopropanoate <=> Acetyl-CoA. 3-Oxopropanoate + CoA + NADP+ <=> Acetyl-CoA + CO2 + NADPH + H+ (R00706, EC 1.2.1.18). Catalysed by malonate-semialdehyde dehydrogenase (acetylating) / methylmalonate-semialdehyde dehydrogenase: BSL82_10620, BSL82_10755.
  O-Phospho-L-homoserine <=> L-Threonine. O-Phospho-L-homoserine + H2O <=> L-Threonine + Orthophosphate (R01466, EC 4.2.3.1). Catalysed by threonine synthase: BSL82_15485.
  Pantothenate <=> D-4'-Phosphopantothenate. ATP + Pantothenate <=> ADP + D-4'-Phosphopantothenate (R03018, EC 2.7.1.33). Catalysed by type III pantothenate kinase: BSL82_01725.
  Dephospho-CoA <=> CoA. ATP + Dephospho-CoA <=> ADP + CoA (R00130, EC 2.7.1.24). Catalysed by dephospho-CoA kinase: BSL82_12800.
  p-Cumate <=> cis-2,3-Dihydroxy-2,3-dihydro-p-cumate. p-Cumate + Oxygen + NADH + H+ <=> cis-2,3-Dihydroxy-2,3-dihydro-p-cumate + NAD+ (R05247, EC 1.14.12.25). Catalysed by p-cumate 2,3-dioxygenase subunit alpha: BSL82_10970; p-cumate 2,3-dioxygenase subunit beta: BSL82_10975.
  Cyclohexane-1-carboxylate <=> Cyclohexane-1-carbonyl-CoA. Cyclohexane-1-carboxylate + CoA + ATP <=> Cyclohexane-1-carbonyl-CoA + AMP + Diphosphate (R05620, EC 6.2.1.-). Catalysed by cyclohexanecarboxylate-CoA ligase: BSL82_07510.
  2-Hydroxycyclohexane-1-carbonyl-CoA <=> 2-Oxocyclohexane-1-carbonyl-CoA. 2-Hydroxycyclohexane-1-carbonyl-CoA + NAD+ <=> 2-Oxocyclohexane-1-carbonyl-CoA + NADH + H+ (R05582, EC 1.1.1.-). Catalysed by 2-hydroxycyclohexanecarboxyl-CoA dehydrogenase: BSL82_07505, BSL82_14240.
  (8S)-3',8-Cyclo-7,8-dihydroguanosine 5'-triphosphate <=> Precursor Z. (8S)-3',8-Cyclo-7,8-dihydroguanosine 5'-triphosphate + H2O <=> Precursor Z + Diphosphate (R11372, EC 4.6.1.17). Catalysed by cyclic pyranopterin monophosphate synthase: BSL82_01645.
  Molybdopterin <=> Adenylated molybdopterin. ATP + Molybdopterin <=> Diphosphate + Adenylated molybdopterin (R09726, EC 2.7.7.75). Catalysed by molybdopterin adenylyltransferase: BSL82_06455.
  Adenylated molybdopterin <=> Molybdoenzyme molybdenum cofactor. Adenylated molybdopterin + Molybdate <=> Molybdoenzyme molybdenum cofactor + AMP + H2O (R09735, EC 2.10.1.1). Catalysed by molybdopterin molybdotransferase: BSL82_01650.
  Uracil <=> (Z)-3-Ureidoacrylate peracid. Uracil + Reduced FMN + Oxygen <=> (Z)-3-Ureidoacrylate peracid + FMN (R09936, EC 1.14.99.46). Catalysed by flavin reductase: BSL82_04510.
  L-Serine <=> Pyruvate. L-Serine <=> Pyruvate + Ammonia (R00220, EC 4.3.1.19). Catalysed by threonine dehydratase: BSL82_00750.
  8-Amino-7-(carboxyamino)nonanoate <=> Dethiobiotin. 8-Amino-7-(carboxyamino)nonanoate + ATP <=> Dethiobiotin + ADP + Orthophosphate (R12934, EC 6.3.3.3). Catalysed by dethiobiotin synthetase: BSL82_02595.
  L-Histidine <=> Hercynine. L-Histidine + 3 S-Adenosyl-L-methionine + H+ <=> Hercynine + 3 S-Adenosyl-L-homocysteine (R01169, EC 2.1.1.44). Catalysed by L-histidine Nalpha-methyltransferase: BSL82_14530.
  1D-myo-Inositol 3-phosphate <=> myo-Inositol. 1D-myo-Inositol 3-phosphate + H2O <=> myo-Inositol + Orthophosphate (R01187, EC 3.1.3.25). Catalysed by myo-inositol-1(or 4)-monophosphatase: BSL82_01805, BSL82_12610.
  N4-Acetylaminobutanal <=> 4-Acetamidobutanoate. N4-Acetylaminobutanal + NAD+ + H2O <=> 4-Acetamidobutanoate + NADH + H+ (R05050, EC 1.2.1.3). Catalysed by aldehyde dehydrogenase (NAD+): BSL82_08615.
  (S)-1-Pyrroline-5-carboxylate <=> L-Proline. L-Proline + NADP+ <=> (S)-1-Pyrroline-5-carboxylate + NADPH + H+ (R01251, EC 1.5.1.2). Catalysed by pyrroline-5-carboxylate reductase: BSL82_00840.
  UDP-alpha-D-galactose <=> UDP-glucose. UDP-glucose <=> UDP-alpha-D-galactose (R00291, EC 5.1.3.2). Catalysed by UDP-glucose 4-epimerase: BSL82_03205, BSL82_16150.
  cis,cis-Muconate <=> (S)-5-Oxo-2,5-dihydrofuran-2-acetate (R06989, EC 5.5.1.1). Catalysed by muconate cycloisomerase: BSL82_17570, BSL82_18095.
  1-Acyl-sn-glycerol 3-phosphate <=> Phosphatidate. Phosphatidate + CoA <=> 1-Acyl-sn-glycerol 3-phosphate + Acyl-CoA (R02241, EC 2.3.1.51). Catalysed by 1-acyl-sn-glycerol-3-phosphate acyltransferase: BSL82_15010.
  2,5-Dioxopentanoate <=> 2-Oxoglutarate. 2,5-Dioxopentanoate + NADP+ + H2O <=> 2-Oxoglutarate + NADPH + H+ (R00264, EC 1.2.1.3). Catalysed by aldehyde dehydrogenase (NAD+): BSL82_08615.
  (S)-1-Pyrroline-5-carboxylate <=> L-Proline. L-Proline + NAD+ <=> (S)-1-Pyrroline-5-carboxylate + NADH + H+ (R01248, EC 1.5.1.2). Catalysed by pyrroline-5-carboxylate reductase: BSL82_00840.
  Prephenate <=> 3-(4-Hydroxyphenyl)pyruvate. Prephenate + NAD+ <=> 3-(4-Hydroxyphenyl)pyruvate + CO2 + NADH + H+ (R01728, EC 1.3.1.12). Catalysed by cyclohexadieny/prephenate dehydrogenase: BSL82_15030.
  Succinate semialdehyde <=> Succinate. Succinate semialdehyde + NAD+ + H2O <=> Succinate + NADH + H+ (R00713, EC 1.2.1.16, 1.2.1.24). Catalysed by succinate-semialdehyde dehydrogenase / glutarate-semialdehyde dehydrogenase: gabD; succinate-semialdehyde dehydrogenase: BSL82_13915.
  Succinate semialdehyde <=> Succinate. Succinate semialdehyde + NADP+ + H2O <=> Succinate + NADPH + H+ (R00714, EC 1.2.1.16, 1.2.1.79). Catalysed by succinate-semialdehyde dehydrogenase / glutarate-semialdehyde dehydrogenase: gabD; succinate-semialdehyde dehydrogenase: BSL82_13915.
  L-Arogenate <=> L-Tyrosine. L-Arogenate + NAD+ <=> L-Tyrosine + CO2 + NADH + H+ (R00732, EC 1.3.1.43). Catalysed by cyclohexadieny/prephenate dehydrogenase: BSL82_15030.
  Benzyl alcohol <=> Benzaldehyde. Benzyl alcohol + NAD+ <=> Benzaldehyde + NADH + H+ (R01763, EC 1.1.1.90). Catalysed by aryl-alcohol dehydrogenase: BSL82_11165.
  L-Arogenate <=> L-Phenylalanine. L-Arogenate <=> L-Phenylalanine + H2O + CO2 (R00691, EC 4.2.1.51). Catalysed by prephenate dehydratase: BSL82_00330.
  UDP-glucuronate <=> UDP-D-xylose. UDP-glucuronate <=> UDP-D-xylose + CO2 (R01384, EC 4.1.1.35). Catalysed by UDP-glucuronate decarboxylase: BSL82_06070.
  L-Ornithine <=> Putrescine. L-Ornithine <=> Putrescine + CO2 (R00670, EC 4.1.1.17). Catalysed by ornithine decarboxylase: BSL82_06385.
  Betaine aldehyde <=> Betaine. Betaine aldehyde + NAD+ + H2O <=> Betaine + NADH + 2 H+ (R02565, EC 1.2.1.8). Catalysed by betaine-aldehyde dehydrogenase: BSL82_14000.
  Betaine aldehyde <=> Betaine. Betaine aldehyde + NADP+ + H2O <=> Betaine + NADPH + 2 H+ (R02566, EC 1.2.1.8). Catalysed by betaine-aldehyde dehydrogenase: BSL82_14000.
  UDP-N-acetyl-alpha-D-glucosamine <=> UDP-N-acetyl-D-mannosamine (R00420, EC 5.1.3.14). Catalysed by UDP-N-acetylglucosamine 2-epimerase (non-hydrolysing): BSL82_14425.
  Hexadecanoic acid <=> Palmitoyl-CoA. ATP + Hexadecanoic acid + CoA <=> AMP + Palmitoyl-CoA + Diphosphate (R01280, EC 6.2.1.3). Catalysed by long-chain-fatty-acid---CoA ligase: BSL82_11890, BSL82_15165.
  Ubiquinone + NADH + H+ => Ubiquinol + NAD+. Ubiquinone + NADH + H+ + 4 H+ <=> Ubiquinol + NAD+ + 4 H+ (R11945, EC 7.1.1.2). Catalysed by NADH-quinone oxidoreductase subunit A: BSL82_01800; NADH-quinone oxidoreductase subunit B: BSL82_01795; NADH-quinone oxidoreductase subunit C: BSL82_01790; NADH-quinone oxidoreductase subunit D: BSL82_01785; NADH-quinone oxidoreductase subunit E: BSL82_01780; NADH-quinone oxidoreductase subunit F: BSL82_01775; NADH-quinone oxidoreductase subunit G: BSL82_01770; NADH-quinone oxidoreductase subunit H: BSL82_01765; NADH-quinone oxidoreductase subunit I: BSL82_01760; NADH-quinone oxidoreductase subunit J: BSL82_01755; NADH-quinone oxidoreductase subunit K: BSL82_01750; NADH-quinone oxidoreductase subunit L: BSL82_01745; NADH-quinone oxidoreductase subunit M: BSL82_01740; NADH-quinone oxidoreductase subunit N: BSL82_01735.
  D-Ribose 5-phosphate <=> 5-Phospho-alpha-D-ribose 1-diphosphate. ATP + D-Ribose 5-phosphate <=> AMP + 5-Phospho-alpha-D-ribose 1-diphosphate (R01049, EC 2.7.6.1). Catalysed by ribose-phosphate pyrophosphokinase: BSL82_16230, BSL82_19480.
  Anthranilate <=> Catechol. Anthranilate + Oxygen + NADH + H+ <=> Catechol + Ammonia + CO2 + NAD+ (R00823, EC 1.14.12.1). Catalysed by anthranilate 1,2-dioxygenase large subunit: BSL82_17605; anthranilate 1,2-dioxygenase small subunit: BSL82_10945, BSL82_17600; anthranilate 1,2-dioxygenase ferredoxin component: BSL82_07435, BSL82_10940, BSL82_17580.
  Anthranilate <=> Catechol. Anthranilate + Oxygen + NADPH + H+ <=> Catechol + Ammonia + CO2 + NADP+ (R00825, EC 1.14.12.1). Catalysed by anthranilate 1,2-dioxygenase large subunit: BSL82_17605; anthranilate 1,2-dioxygenase small subunit: BSL82_10945, BSL82_17600; anthranilate 1,2-dioxygenase ferredoxin component: BSL82_07435, BSL82_10940, BSL82_17580.
  2-Oxoadipate <=> Glutaryl-CoA. 2-Oxoadipate + CoA + NAD+ <=> Glutaryl-CoA + CO2 + NADH + H+ (R01933, EC 1.2.1.-). Catalysed by dihydrolipoyl dehydrogenase: BSL82_06240.
  Malonyl-[acyl-carrier protein] + Hexadecanoyl-[acp] <=> 3-Oxostearoyl-[acp]. Hexadecanoyl-[acp] + Malonyl-[acyl-carrier protein] <=> 3-Oxostearoyl-[acp] + Acyl-carrier protein + CO2 (R07762, EC 2.3.1.179). Catalysed by 3-oxoacyl-[acyl-carrier-protein] synthase II: BSL82_15080.
  3-Oxostearoyl-[acp] <=> (3R)-3-Hydroxyoctadecanoyl-[acyl-carrier protein]. 3-Oxostearoyl-[acp] + NADPH + H+ <=> (3R)-3-Hydroxyoctadecanoyl-[acyl-carrier protein] + NADP+ (R07763, EC 1.1.1.100). Catalysed by 3-oxoacyl-[acyl-carrier protein] reductase: BSL82_11740, BSL82_11900, BSL82_14185, BSL82_15070.
  (3R)-3-Hydroxyoctadecanoyl-[acyl-carrier protein] <=> (2E)-Octadecenoyl-[acp]. (3R)-3-Hydroxyoctadecanoyl-[acyl-carrier protein] <=> (2E)-Octadecenoyl-[acp] + H2O (R07764, EC 2.3.1.-, 4.2.1.-). Catalysed by 3-hydroxyacyl-[acyl-carrier-protein] dehydratase: BSL82_05465.
  (2E)-Octadecenoyl-[acp] <=> Octadecanoyl-[acyl-carrier protein]. (2E)-Octadecenoyl-[acp] + NADH + H+ <=> Octadecanoyl-[acyl-carrier protein] + NAD+ (R07765, EC 1.3.1.9). Catalysed by enoyl-[acyl-carrier protein] reductase I: BSL82_00275.
  Retinol <=> Retinal. Retinol + NAD+ <=> Retinal + NADH + H+ (R02124, EC 1.1.1.1). Catalysed by S-(hydroxymethyl)glutathione dehydrogenase / alcohol dehydrogenase: BSL82_08620, BSL82_14130; alcohol dehydrogenase, propanol-preferring: BSL82_02825, BSL82_19220.
  Pantetheine 4'-phosphate <=> Dephospho-CoA. Dephospho-CoA + H2O <=> Pantetheine 4'-phosphate + AMP (R03036, EC 3.6.1.9). Catalysed by nucleoside triphosphate diphosphatase: BSL82_06175.
  Acetoacetyl-CoA <=> Acetoacetate. Succinyl-CoA + Acetoacetate <=> Succinate + Acetoacetyl-CoA (R00410, EC 2.8.3.5). Catalysed by 3-oxoacid CoA-transferase subunit A: BSL82_00405, BSL82_04805, BSL82_08490, BSL82_18090; 3-oxoacid CoA-transferase subunit B: BSL82_00410, BSL82_04810, BSL82_08485, BSL82_18085.
  Acetoacetyl-CoA <=> (S)-3-Hydroxybutanoyl-CoA. (S)-3-Hydroxybutanoyl-CoA + NADP+ <=> Acetoacetyl-CoA + NADPH + H+ (R01976, EC 1.1.1.157). Catalysed by 3-hydroxybutyryl-CoA dehydrogenase: BSL82_02475.
  (R)-3-Hydroxybutanoyl-CoA <=> Poly-beta-hydroxybutyrate. n (R)-3-Hydroxybutanoyl-CoA <=> Poly-beta-hydroxybutyrate + n CoA (R04254, EC 2.3.1.304). Catalysed by poly[(R)-3-hydroxyalkanoate] polymerase subunit PhaC: BSL82_00470.
  Poly-beta-hydroxybutyrate <=> (R)-3-((R)-3-Hydroxybutanoyloxy)butanoate. Poly-beta-hydroxybutyrate + H2O <=> Poly[(R)-3-hydroxybutanoate]x + (R)-3-((R)-3-Hydroxybutanoyloxy)butanoate (R05118, EC 3.1.1.75). Catalysed by poly(3-hydroxybutyrate) depolymerase: BSL82_03300.
  Methylmalonate <=> (R)-Methylmalonyl-CoA. Methylmalonate + CoA + ATP <=> (R)-Methylmalonyl-CoA + AMP + Diphosphate (R03383, EC 6.2.1.-). Catalysed by malonyl-CoA/methylmalonyl-CoA synthetase: BSL82_17110.
  Propanoyl-CoA <=> 2-Methylacetoacetyl-CoA. Propanoyl-CoA + Acetyl-CoA <=> CoA + 2-Methylacetoacetyl-CoA (R00927, EC 2.3.1.16). Catalysed by acetyl-CoA acyltransferase: BSL82_08720.
  Propanoyl-CoA <=> Enzyme N6-(S-propyldihydrolipoyl)lysine. Propanoyl-CoA + Enzyme N6-(dihydrolipoyl)lysine <=> CoA + Enzyme N6-(S-propyldihydrolipoyl)lysine (R10998, EC 2.3.1.168). Catalysed by 2-oxoisovalerate dehydrogenase E2 component (dihydrolipoyl transacylase): BSL82_05290, BSL82_11180.
  2-Chloro-3-oxoadipate <=> 2,5-Dichloro-4-oxohex-2-enedioate. 2,5-Dichloro-4-oxohex-2-enedioate + 2 NADH + 2 H+ <=> 2-Chloro-3-oxoadipate + Hydrochloric acid + 2 NAD+ (R06848, EC 1.3.1.32). Catalysed by maleylacetate reductase: BSL82_04305, BSL82_17585.
  2,5-Dichloro-4-oxohex-2-enedioate <=> 2,5-Dichloro-carboxymethylenebut-2-en-4-olide. 2,5-Dichloro-carboxymethylenebut-2-en-4-olide + H2O <=> 2,5-Dichloro-4-oxohex-2-enedioate (R06835, EC 3.1.1.45). Catalysed by carboxymethylenebutenolidase: BSL82_12855, BSL82_14020, BSL82_17590.
  2,3,5-Trichloro-cis,cis-muconate <=> 3,4,6-Trichlorocatechol. 3,4,6-Trichlorocatechol + Oxygen <=> 2,3,5-Trichloro-cis,cis-muconate (R06833, EC 1.13.11.-). Catalysed by chlorocatechol 1,2-dioxygenase: BSL82_17595.
  L-Glutamate <=> L-Glutamine. L-Glutamine + H2O <=> L-Glutamate + Ammonia (R00256, EC 3.5.1.2, 6.3.5.5). Catalysed by carbamoyl-phosphate synthase large subunit: BSL82_03145, BSL82_06310; carbamoyl-phosphate synthase small subunit: BSL82_06320; phosphoribosylformylglycinamidine synthase subunit PurQ / glutaminase: BSL82_06610.
  L-Glutamate <=> D-Glutamate (R00260, EC 5.1.1.3). Catalysed by glutamate racemase: BSL82_09940.
  2-Oxoglutarate <=> L-Glutamate. 2 L-Glutamate + NADP+ <=> L-Glutamine + 2-Oxoglutarate + NADPH + H+ (R00114, EC 1.4.1.13). Catalysed by glutamate synthase (NADPH) large chain: BSL82_03075; glutamate synthase (NADPH) small chain: gltD.
  2-Oxoglutarate <=> L-Glutamate. L-Glutamate + NAD+ + H2O <=> 2-Oxoglutarate + Ammonia + NADH + H+ (R00243, EC 1.4.1.2). Catalysed by glutamate dehydrogenase: BSL82_12085.
  (4R)-4-Hydroxy-2-oxoglutarate <=> L-erythro-4-Hydroxyglutamate. L-erythro-4-Hydroxyglutamate + 2-Oxoglutarate <=> (4R)-4-Hydroxy-2-oxoglutarate + L-Glutamate (R05052, EC 2.6.1.1). Catalysed by aspartate aminotransferase: BSL82_08090.
  Glyoxylate <=> Glycolate. Glycolate + Acceptor <=> Glyoxylate + Reduced acceptor (R00476, EC 1.1.99.14). Catalysed by glycolate dehydrogenase FAD-linked subunit: BSL82_13800; glycolate dehydrogenase FAD-binding subunit: BSL82_13805; glycolate dehydrogenase iron-sulfur subunit: BSL82_13810.
  Acetate <=> Acetyl adenylate. ATP + Acetate <=> Diphosphate + Acetyl adenylate (R00316, EC 6.2.1.1). Catalysed by acetyl-CoA synthetase: BSL82_03245, BSL82_04595, BSL82_10715, BSL82_17430.
  Acetyl adenylate <=> Acetyl-CoA. Acetyl adenylate + CoA <=> AMP + Acetyl-CoA (R00236, EC 6.2.1.1). Catalysed by acetyl-CoA synthetase: BSL82_03245, BSL82_04595, BSL82_10715, BSL82_17430.
  Acetaldehyde <=> Acetate. Acetaldehyde + NAD+ + H2O <=> Acetate + NADH + H+ (R00710, EC 1.2.1.3). Catalysed by aldehyde dehydrogenase (NAD+): BSL82_08615.
  Acetaldehyde <=> Acetate. Acetaldehyde + NADP+ + H2O <=> Acetate + NADPH + H+ (R00711, EC 1.2.1.-). Catalysed by aldehyde dehydrogenase: BSL82_19215.
  alpha-D-Ribose 1,2-cyclic phosphate 5-phosphate <=> D-Ribose 1,5-bisphosphate. alpha-D-Ribose 1,2-cyclic phosphate 5-phosphate + H2O <=> D-Ribose 1,5-bisphosphate (R10205, EC 3.1.4.55). Catalysed by phosphoribosyl 1,2-cyclic phosphate phosphodiesterase: BSL82_01480.
  Pyruvate <=> (R)-Lactate. (R)-Lactate + NAD+ <=> Pyruvate + NADH + H+ (R00704, EC 1.1.1.28). Catalysed by D-lactate dehydrogenase: BSL82_11520.
  Pyruvate <=> L-Cysteine. L-Cysteine + H2O <=> Hydrogen sulfide + Pyruvate + Ammonia (R00782, EC 4.4.1.13). Catalysed by cysteine-S-conjugate beta-lyase: BSL82_15445.
  L-Cystine <=> Thiocysteine. L-Cystine + H2O <=> Pyruvate + Ammonia + Thiocysteine (R02408, EC 4.4.1.13). Catalysed by cysteine-S-conjugate beta-lyase: BSL82_15445.
  L-Cysteate <=> 3-Sulfopyruvate. L-Cysteate + 2-Oxoglutarate <=> 3-Sulfopyruvate + L-Glutamate (R02433, EC 2.6.1.1). Catalysed by aspartate aminotransferase: BSL82_08090.
  D-Alanine <=> D-Alanyl-D-alanine. ATP + 2 D-Alanine <=> ADP + Orthophosphate + D-Alanyl-D-alanine (R01150, EC 6.3.2.4). Catalysed by D-alanine-D-alanine ligase: BSL82_08175.
  3-Sulfinylpyruvate <=> 3-Sulfino-L-alanine. 3-Sulfino-L-alanine + 2-Oxoglutarate <=> 3-Sulfinylpyruvate + L-Glutamate (R02619, EC 2.6.1.1). Catalysed by aspartate aminotransferase: BSL82_08090.
  Mercaptopyruvate <=> L-Cysteine. L-Cysteine + 2-Oxoglutarate <=> Mercaptopyruvate + Glutamate (R00896, EC 2.6.1.1). Catalysed by aspartate aminotransferase: BSL82_08090.
  Phosphoenolpyruvate <=> Enolpyruvoyl-2-diphospho-5'-guanosine. Phosphoenolpyruvate + GTP <=> Enolpyruvoyl-2-diphospho-5'-guanosine + Diphosphate (R12646, EC 2.7.7.105). Catalysed by 2-phospho-L-lactate/phosphoenolpyruvate guanylyltransferase: BSL82_04915, BSL82_08900.
  Enolpyruvoyl-2-diphospho-5'-guanosine <=> Dehydro coenzyme F420-0. Enolpyruvoyl-2-diphospho-5'-guanosine + 7,8-Didemethyl-8-hydroxy-5-deazariboflavin <=> GMP + Dehydro coenzyme F420-0 (R12648, EC 2.7.8.28). Catalysed by LPPG:FO 2-phospho-L-lactate transferase: BSL82_04910, BSL82_08905.
  Oxaloacetate <=> L-Aspartate. L-Aspartate + H2O + Oxygen <=> Oxaloacetate + Ammonia + Hydrogen peroxide (R00357, EC 1.4.3.16). Catalysed by L-aspartate oxidase: BSL82_11440.
  Glyoxylate <=> Glycolate. Glycolate + NAD+ <=> Glyoxylate + NADH + H+ (R00717, EC 1.1.1.26). Catalysed by glyoxylate reductase: BSL82_15255.
  2-Oxoglutarate <=> Succinyl-CoA. 2-Oxoglutarate + CoA + NAD+ <=> Succinyl-CoA + CO2 + NADH + H+ (R08549, EC 1.2.1.105). Catalysed by dihydrolipoyl dehydrogenase: BSL82_06240.
  D-Glutamate <=> D-Glutamine. D-Glutamine + H2O <=> D-Glutamate + Ammonia (R01579, EC 3.5.1.2). Catalysed by phosphoribosylformylglycinamidine synthase subunit PurQ / glutaminase: BSL82_06610.
  Succinate semialdehyde <=> 2,4-Dihydroxyhept-2-enedioate. Succinate semialdehyde + Pyruvate <=> 2,4-Dihydroxyhept-2-enedioate (R01647, EC 4.1.2.52). Catalysed by 4-hydroxy-2-oxoheptanedioate aldolase: BSL82_13920.
  2-Hydroxy-2,4-pentadienoate <=> 2-Hydroxy-6-oxonona-2,4-diene-1,9-dioate. 2-Hydroxy-2,4-pentadienoate + Succinate <=> 2-Hydroxy-6-oxonona-2,4-diene-1,9-dioate + H2O (R02603, EC 3.7.1.14). Catalysed by 2-hydroxy-6-oxonona-2,4-dienedioate hydrolase: BSL82_11315.
  2-Hydroxy-2,4-pentadienoate <=> 2-Hydroxy-6-oxoocta-2,4,7-trienoate. 2-Hydroxy-6-oxoocta-2,4,7-trienoate + H2O <=> 2-Hydroxy-2,4-pentadienoate + Acrylic acid (R05362, EC 3.7.1.9). Catalysed by 2-hydroxymuconate-semialdehyde hydrolase: BSL82_11340.
  2-Hydroxy-6-oxoocta-2,4,7-trienoate <=> 3-Vinylcatechol. 3-Vinylcatechol + Oxygen <=> 2-Hydroxy-6-oxoocta-2,4,7-trienoate (R05404, EC 1.13.11.2). Catalysed by catechol 2,3-dioxygenase: BSL82_10430.
  2-Methylpropanoyl-CoA <=> 2-Methylprop-2-enoyl-CoA. 2-Methylpropanoyl-CoA + Acceptor <=> 2-Methylprop-2-enoyl-CoA + Reduced acceptor (R02661, EC 1.3.8.7). Catalysed by acyl-CoA dehydrogenase: BSL82_08710, BSL82_08865, BSL82_10845, BSL82_11120, BSL82_11690.
  2-Methylprop-2-enoyl-CoA <=> (S)-3-Hydroxyisobutyryl-CoA. 2-Methylprop-2-enoyl-CoA + H2O <=> (S)-3-Hydroxyisobutyryl-CoA (R04224, EC 4.2.1.17). Catalysed by enoyl-CoA hydratase: BSL82_14970.
  (S)-3-Hydroxyisobutyrate <=> (S)-Methylmalonate semialdehyde. (S)-3-Hydroxyisobutyrate + NAD+ <=> (S)-Methylmalonate semialdehyde + NADH + H+ (R05066, EC 1.1.1.31). Catalysed by 3-hydroxyisobutyrate dehydrogenase: BSL82_10760, BSL82_14975.
  (S)-Methylmalonate semialdehyde <=> Propanoyl-CoA. (S)-Methylmalonate semialdehyde + CoA + NAD+ <=> Propanoyl-CoA + CO2 + NADH + H+ (R00935, EC 1.2.1.27). Catalysed by malonate-semialdehyde dehydrogenase (acetylating) / methylmalonate-semialdehyde dehydrogenase: BSL82_10620, BSL82_10755.
  (S)-Methylmalonate semialdehyde <=> Methylmalonate. (S)-Methylmalonate semialdehyde + NAD+ + H2O <=> Methylmalonate + NADH + H+ (R03869, EC 1.2.1.3). Catalysed by aldehyde dehydrogenase (NAD+): BSL82_08615.
  2-Methylpropanoyl-CoA <=> [Dihydrolipoyllysine-residue (2-methylpropanoyl)transferase] S-(2-methylpropanoyl)dihydrolipoyllysine. 2-Methylpropanoyl-CoA + Enzyme N6-(dihydrolipoyl)lysine <=> CoA + [Dihydrolipoyllysine-residue (2-methylpropanoyl)transferase] S-(2-methylpropanoyl)dihydrolipoyllysine (R02662, EC 2.3.1.168). Catalysed by 2-oxoisovalerate dehydrogenase E2 component (dihydrolipoyl transacylase): BSL82_05290, BSL82_11180.
  D-Phenylalanine <=> Phenylpyruvate. D-Phenylalanine + H2O + Quinone <=> Phenylpyruvate + Ammonia + Hydroquinone (R01374, EC 1.4.5.1). Catalysed by D-amino-acid dehydrogenase: BSL82_05055.
  Phenylacetic acid <=> Phenylacetaldehyde. Phenylacetaldehyde + NAD+ + H2O <=> Phenylacetic acid + NADH + H+ (R02536, EC 1.2.1.39). Catalysed by phenylacetaldehyde dehydrogenase: BSL82_04275, BSL82_11050.
  Benzene-1,2,4-triol <=> 2-Maleylacetate. Benzene-1,2,4-triol + Oxygen <=> 2-Maleylacetate (R03891, EC 1.13.11.37). Catalysed by hydroxyquinol 1,2-dioxygenase: BSL82_04300.
  Benzene-1,2,4-triol <=> 3-Hydroxy-cis,cis-muconate. Benzene-1,2,4-triol + Oxygen <=> 3-Hydroxy-cis,cis-muconate (R04061, EC 1.13.11.37). Catalysed by hydroxyquinol 1,2-dioxygenase: BSL82_04300.

Name of this pathway: Metabolic pathways - Tardibacter chloracetimidivorans
KEGG pathway sphj01100
